A KEGG organism pathway
Organism: Bradyrhizobium sp. RDM4 (Prokaryotes > Bacteria > Alphaproteobacteria > Bradyrhizobium)
Genes are placed on KEGG's reference pathway by orthology. The organism may not use every step.
Only part of this genome's gene assignments is listed here.

Reactions:
* trans-3-Chloro-2-propene-1-ol => trans-3-Chloroallyl aldehyde. trans-3-Chloro-2-propene-1-ol + NAD+ <=> trans-3-Chloroallyl aldehyde + NADH + H+ (R05233, EC 1.1.1.1). Catalysed by S-(hydroxymethyl)glutathione dehydrogenase / alcohol dehydrogenase: ACKN7S_11780.
* cis-3-Chloro-2-propene-1-ol => cis-3-Chloroallyl aldehyde. cis-3-Chloro-2-propene-1-ol + NAD+ <=> cis-3-Chloroallyl aldehyde + NADH + H+ (R05234, EC 1.1.1.1). Catalysed by S-(hydroxymethyl)glutathione dehydrogenase / alcohol dehydrogenase: ACKN7S_11780.
* Acetylene => Ethylene. Acetylene + Reduced ferredoxin + 2 H+ + ATP + H2O <=> Ethylene + Oxidized ferredoxin + ADP + Orthophosphate (R05496, EC 1.18.6.1). Catalysed by nitrogenase iron protein NifH: nifH (ACKN7S_03795).

Name of this pathway: Chloroalkane and chloroalkene degradation - Bradyrhizobium sp. RDM4
KEGG pathway brar00625
Class: Metabolism > Xenobiotics biodegradation and metabolism
